Fatty acid biosynthesis in Leishmania major strain Friedlin
Subsystem of Published model iAC560, a genome-scale metabolic model of Leishmania major strain Friedlin. It holds 25 reactions and 11 genes.
The model file names no subsystems; reactions are grouped by the subsystem or pathway that their identifiers have in BiGG, VMH, KEGG or MetaCyc, so a group may be only a fragment of its pathway.

1. fatty-acid--CoA ligase (octadecynoate) (FACOAL182)
   ATP + Coenzyme A + octadecdienoate n C182 ⇌ AMP + Linoleoyl CoA n C1829 12CoA + Diphosphate  (cytosol)
   Genes: LmjF01.0470 [LmjF01_DOT_0470] or LmjF01.0490 [LmjF01_DOT_0490] or LmjF01.0500 [LmjF01_DOT_0500] or LmjF01.0510 [LmjF01_DOT_0510] or LmjF01.0520 [LmjF01_DOT_0520] or LmjF01.0530 [LmjF01_DOT_0530] or LmjF03.0230 [LmjF03_DOT_0230] or LmjF13.0420 [LmjF13_DOT_0420]

2. (3R)-3-Hydroxybutanoyl-[acyl-carrier protein]:NADP+ oxidoreductase (HBUR1m)
   Acetoacetyl ACP + H + Nicotinamide adenine dinucleotide phosphate reduced → 3R 3 Hydroxybutanoyl acyl carrier protein + Nicotinamide adenine dinucleotide phosphate  (mitochondria)
   Genes: LmjF27.2440 [LmjF27_DOT_2440] or LmjF24.2030 [LmjF24_DOT_2030]

3. (3R)-3-Hydroxybutanoyl-[acyl-carrier-protein] hydro-lyase (HBUHL1m)
   3R 3 Hydroxybutanoyl acyl carrier protein → But 2 enoyl acyl carrier protein + H2O  (mitochondria)

4. Butyryl-[acyl-carrier protein]:malonyl-[acyl-carrier-protein]C-acyltransferase (decarboxylating) (MCMAT2m)
   Butyryl acyl carrier protein + H + Malonyl acyl carrier protein → 3 Oxohexanoyl acyl carrier protein + acyl carrier protein + CO2  (mitochondria)
   Genes: LmjF33.2720 [LmjF33_DOT_2720]

5. (3R)-3-Hydroxyhexanoyl-[acyl-carrier-protein]:NADP+ oxidoreductase (HHYR2m)
   3 Oxohexanoyl acyl carrier protein + H + Nicotinamide adenine dinucleotide phosphate reduced → R 3 Hydroxyhexanoyl acp + Nicotinamide adenine dinucleotide phosphate  (mitochondria)
   Genes: LmjF27.2440 [LmjF27_DOT_2440] or LmjF24.2030 [LmjF24_DOT_2030]

6. (3R)-3-Hydroxybutanoyl-[acyl-carrier-protein] hydro-lyase (HHYHL2m)
   R 3 Hydroxyhexanoyl acp → trans Hex 2 enoyl acp + H2O  (mitochondria)

7. Acetyl-CoA ACP transacylase (ACOATAm), EC 2.3.1.-, 2.3.1.179, 2.3.1.180
   acyl carrier protein + Acetyl CoA ⇌ Acetyl ACP + Coenzyme A  (mitochondria)

8. Hexanoyl-[acyl-carrier protein]:malonyl-[acyl-carrier-protein] C-acyltransferase (MCMAT3m)
   H + Hexanoyl acyl carrier protein + Malonyl acyl carrier protein → 3 Oxooctanoyl acyl carrier protein + acyl carrier protein + CO2  (mitochondria)
   Genes: LmjF33.2720 [LmjF33_DOT_2720]

9. (3R)-3-Hydroxyoctanoyl-[acyl-carrier-protein]:NADP+ oxidoreductase (HOCR3m)
   3 Oxooctanoyl acyl carrier protein + H + Nicotinamide adenine dinucleotide phosphate reduced → R 3 Hydroxyoctanoyl acyl carrier protein + Nicotinamide adenine dinucleotide phosphate  (mitochondria)
   Genes: LmjF27.2440 [LmjF27_DOT_2440] or LmjF24.2030 [LmjF24_DOT_2030]

10. ((3R)-3-Hydroxybutanoyl-[acyl-carrier-protein] hydro-lyase (HOCHL3m)
   R 3 Hydroxyoctanoyl acyl carrier protein → trans Oct 2 enoyl acp + H2O  (mitochondria)

11. Octanoyl-[acyl-carrier protein]:malonyl-[acyl-carrier-protein]   C-acyltransferase (decarboxylating) (MCMAT4m)
   H + Malonyl acyl carrier protein + Octanoyl acyl carrier protein → 3 Oxodecanoyl acyl carrier protein + acyl carrier protein + CO2  (mitochondria)
   Genes: LmjF33.2720 [LmjF33_DOT_2720]

12. (3R)-3-Hydroxydecanoyl-[acyl-carrier-protein]:NADP+ oxidoreductase (HDER4m)
   3 Oxodecanoyl acyl carrier protein + H + Nicotinamide adenine dinucleotide phosphate reduced → 3R 3 Hydroxydecanoyl acyl carrier protein + Nicotinamide adenine dinucleotide phosphate  (mitochondria)
   Genes: LmjF27.2440 [LmjF27_DOT_2440] or LmjF24.2030 [LmjF24_DOT_2030]

13. (3R)-3-Hydroxybutanoyl-[acyl-carrier-protein] hydro-lyase (HDEHL4m)
   3R 3 Hydroxydecanoyl acyl carrier protein → trans Dec 2 enoyl acyl carrier protein + H2O  (mitochondria)

14. Decanoyl-[acyl-carrier protein]:malonyl-[acyl-carrier-protein] C-acyltransferase (MCMAT5m)
   Decanoyl acyl carrier protein + H + Malonyl acyl carrier protein → 3 Oxododecanoyl acyl carrier protein + acyl carrier protein + CO2  (mitochondria)
   Genes: LmjF33.2720 [LmjF33_DOT_2720]

15. 3R)-3-Hydroxydodecanoyl-[acyl-carrier-protein]:NADP+ oxidoreductase (HDDR5m)
   3 Oxododecanoyl acyl carrier protein + H + Nicotinamide adenine dinucleotide phosphate reduced → R 3 Hydroxydodecanoyl acyl carrier protein + Nicotinamide adenine dinucleotide phosphate  (mitochondria)
   Genes: LmjF27.2440 [LmjF27_DOT_2440] or LmjF24.2030 [LmjF24_DOT_2030]

16. (3R)-3-Hydroxybutanoyl-[acyl-carrier-protein] hydro-lyase (HDDHL5m)
   R 3 Hydroxydodecanoyl acyl carrier protein → trans Dodec 2 enoyl acyl carrier protein + H2O  (mitochondria)

17. Dodecanoyl-[acyl-carrier-protein]:malonyl-[acyl-carrier-protein]  C-acyltransferase (MCMAT6m)
   Dodecanoyl ACP n C120ACP + H + Malonyl acyl carrier protein → 3 Oxotetradecanoyl acyl carrier protein + acyl carrier protein + CO2  (mitochondria)
   Genes: LmjF33.2720 [LmjF33_DOT_2720]

18. 3R)-3-Hydroxytetradecanoyl-[acyl-carrier-protein]:NADP+ oxidoreductase (HTDR6m)
   3 Oxotetradecanoyl acyl carrier protein + H + Nicotinamide adenine dinucleotide phosphate reduced → 3R 3 Hydroxytetradecanoyl acyl carrier protein + Nicotinamide adenine dinucleotide phosphate  (mitochondria)
   Genes: LmjF27.2440 [LmjF27_DOT_2440] or LmjF24.2030 [LmjF24_DOT_2030]

19. (3R)-3-Hydroxypalmitoyl-[acyl-carrier-protein] hydro-lyase (HTDHL6m)
   3R 3 Hydroxytetradecanoyl acyl carrier protein → H2O + Tetradecenoyl ACP n C141ACP  (mitochondria)

20. Tetradecanoyl-[acyl-carrier-protein]:malonyl-[acyl-carrier-protein]  C-acyltransferase (MCMAT7m)
   H + Malonyl acyl carrier protein + Myristoyl ACP n C140ACP → 3 Oxohexadecanoyl acp + acyl carrier protein + CO2  (mitochondria)
   Genes: LmjF33.2720 [LmjF33_DOT_2720]

21. (3R)-3-Hydroxypalmitoyl-[acyl-carrier-protein]:NADP+ oxidoreductase (HHDR7m)
   3 Oxohexadecanoyl acp + H + Nicotinamide adenine dinucleotide phosphate reduced → 3R 3 Hydroxypalmitoyl acyl carrier protein + Nicotinamide adenine dinucleotide phosphate  (mitochondria)
   Genes: LmjF27.2440 [LmjF27_DOT_2440] or LmjF24.2030 [LmjF24_DOT_2030]

22. (3R)-3-Hydroxypalmitoyl-[acyl-carrier-protein] hydro-lyase (HHDHL7m)
   3R 3 Hydroxypalmitoyl acyl carrier protein → H2O + Hexadecenoyl ACP n C161ACP  (mitochondria)

23. Hexadecanoyl-[acyl-carrier-protein]:malonyl-[acyl-carrier-protein]  C-acyltransferase (MCMAT8m)
   H + Malonyl acyl carrier protein + Palmitoyl ACP n C160ACP → 3 Oxooctadecanoyl acp + acyl carrier protein + CO2  (mitochondria)
   Genes: LmjF33.2720 [LmjF33_DOT_2720]

24. (3R)-3-Hydroxyoctadecanoyl-[acyl-carrier-protein]:NADP+ oxidoreductase (HODR8m)
   3 Oxooctadecanoyl acp + H + Nicotinamide adenine dinucleotide phosphate reduced → 3R 3 Hydroxyoctadecanoyl acyl carrier protein + Nicotinamide adenine dinucleotide phosphate  (mitochondria)
   Genes: LmjF27.2440 [LmjF27_DOT_2440] or LmjF24.2030 [LmjF24_DOT_2030]

25. (3R)-3-Hydroxyoctadecanoyl-[acyl-carrier-protein] hydro-lyase (HODHL8m)
   3R 3 Hydroxyoctadecanoyl acyl carrier protein → trans Octadec 2 enoyl acyl carrier protein + H2O  (mitochondria)

Genes: LmjF01.0470, LmjF01.0490, LmjF01.0500, LmjF01.0510, LmjF01.0520, LmjF01.0530, LmjF03.0230, LmjF13.0420, LmjF27.2440, LmjF24.2030, LmjF33.2720